HS (PaulineGHG/aucomana): D-galactose detoxification
Organism: an organism or community that the file does not name
3 reactions and 3 genes.

1. galactokinase
   α-D-galactopyranose + ATP ⇌ H+ + α-D-galactose 1-phosphate + ADP  (cytosol)
   Genes: EcHS_A0811

2. galactose-1-phosphate uridylyltransferase
   H+ + UTP + α-D-galactose 1-phosphate ⇌ UDP-α-D-galactose + diphosphate  (cytosol)
   Genes: EcHS_A0812

3. UDP-glucose 4-epimerase
   UDP-α-D-glucose ⇌ UDP-α-D-galactose  (cytosol)
   Genes: EcHS_A0813

Genes: EcHS_A0811, EcHS_A0813, EcHS_A0812